A KEGG organism pathway
Organism: Bacillus amyloliquefaciens LL3 (Prokaryotes > Bacteria > Bacilli > Bacillus)
Genes are placed on KEGG's reference pathway by orthology. The organism may not use every step.

## Reaction sequence 1
(1) beta-D-Glucose 6-phosphate => D-Glucono-1,5-lactone 6-phosphate. beta-D-Glucose 6-phosphate + NADP+ <=> D-Glucono-1,5-lactone 6-phosphate + NADPH + H+ (R02736, EC 1.1.1.363, 1.1.1.49). Catalysed by glucose-6-phosphate 1-dehydrogenase: zwf (LL3_02574). Alternatively: beta-D-Glucose 6-phosphate + NAD+ <=> D-Glucono-1,5-lactone 6-phosphate + NADH + H+ (R10907, EC 1.1.1.363). Catalysed by glucose-6-phosphate 1-dehydrogenase: zwf.
(2) D-Glucono-1,5-lactone 6-phosphate => 6-Phospho-D-gluconate. D-Glucono-1,5-lactone 6-phosphate + H2O <=> 6-Phospho-D-gluconate (R02035, EC 3.1.1.31). Catalysed by 6-phosphogluconolactonase: ykgB (LL3_01403).
(3) 6-Phospho-D-gluconate => D-Ribulose 5-phosphate. 6-Phospho-D-gluconate + NADP+ <=> D-Ribulose 5-phosphate + CO2 + NADPH + H+ (R01528, EC 1.1.1.44). Catalysed by 6-phosphogluconate dehydrogenase: gndA (LL3_02575). Alternatively: 6-Phospho-D-gluconate + NAD+ <=> D-Ribulose 5-phosphate + CO2 + NADH + H+ (R10221, EC 1.1.1.343). Catalysed by 6-phosphogluconate dehydrogenase: gndA.
(4) D-Ribulose 5-phosphate <=> D-Xylulose 5-phosphate (R01529, EC 5.1.3.1). Catalysed by ribulose-phosphate 3-epimerase: rpe (LL3_01739).
(5) From the product of step 3: D-Ribulose 5-phosphate <=> D-Ribose 5-phosphate. D-Ribose 5-phosphate <=> D-Ribulose 5-phosphate (R01056, EC 5.3.1.6). Catalysed by ribose 5-phosphate isomerase B: ywlF (LL3_03840).
(6) D-Ribose 5-phosphate + D-Xylulose 5-phosphate <=> Sedoheptulose 7-phosphate + D-Glyceraldehyde 3-phosphate. Sedoheptulose 7-phosphate + D-Glyceraldehyde 3-phosphate <=> D-Ribose 5-phosphate + D-Xylulose 5-phosphate (R01641, EC 2.2.1.1). Catalysed by transketolase: tkt (LL3_01961).
(7) Sedoheptulose 7-phosphate + D-Glyceraldehyde 3-phosphate <=> D-Erythrose 4-phosphate + D-Fructose 6-phosphate (R08575, EC 2.2.1.2). Catalysed by transaldolase: ywjH (LL3_03859).
(8) D-Erythrose 4-phosphate + D-Xylulose 5-phosphate <=> D-Fructose 6-phosphate + D-Glyceraldehyde 3-phosphate. D-Fructose 6-phosphate + D-Glyceraldehyde 3-phosphate <=> D-Erythrose 4-phosphate + D-Xylulose 5-phosphate (R01067, EC 2.2.1.1). Catalysed by transketolase: tkt.
(9) D-Fructose 6-phosphate <=> alpha-D-Glucose 6-phosphate. alpha-D-Glucose 6-phosphate <=> D-Fructose 6-phosphate (R13199, EC 5.3.1.9). Catalysed by glucose-6-phosphate isomerase: pgi (LL3_03202).
(10) alpha-D-Glucose 6-phosphate <=> beta-D-Glucose 6-phosphate (R02739, EC 5.3.1.9). Catalysed by glucose-6-phosphate isomerase: pgi.

## Reaction sequence 2
(1) D-Ribulose 5-phosphate + Formaldehyde <=> D-arabino-Hex-3-ulose 6-phosphate (R05338, EC 4.1.2.43). Catalysed by 3-hexulose-6-phosphate synthase: hxlA (LL3_00318).
(2) D-arabino-Hex-3-ulose 6-phosphate <=> D-Fructose 6-phosphate (R05339, EC 5.3.1.27). Catalysed by 6-phospho-3-hexuloisomerase: hxlB (LL3_00317).
(3) D-Fructose 6-phosphate => D-Fructose 1,6-bisphosphate. ATP + D-Fructose 6-phosphate <=> ADP + D-Fructose 1,6-bisphosphate (R00756, EC 2.7.1.11). Catalysed by 6-phosphofructokinase 1: pfkA (LL3_03007).
(4) D-Fructose 1,6-bisphosphate <=> D-Glyceraldehyde 3-phosphate. D-Fructose 1,6-bisphosphate <=> Glycerone phosphate + D-Glyceraldehyde 3-phosphate (R01068, EC 4.1.2.13). Catalysed by fructose-bisphosphate aldolase, class II: fbaA (LL3_03860).

## Further reactions
D-Ribose 5-phosphate <=> 5-Phospho-alpha-D-ribose 1-diphosphate. ATP + D-Ribose 5-phosphate <=> AMP + 5-Phospho-alpha-D-ribose 1-diphosphate (R01049, EC 2.7.6.1). Catalysed by ribose-phosphate pyrophosphokinase: prs (LL3_00053).
D-Fructose 1,6-bisphosphate => D-Fructose 6-phosphate. D-Fructose 1,6-bisphosphate + H2O <=> D-Fructose 6-phosphate + Orthophosphate (R00762, EC 3.1.3.11). Catalysed by fructose-1,6-bisphosphatase II: glpX (LL3_03857); fructose-1,6-bisphosphatase III: fbp (LL3_04147).
alpha-D-Glucose 6-phosphate <=> beta-D-Fructose 6-phosphate (R02740, EC 5.3.1.9). Catalysed by glucose-6-phosphate isomerase: pgi.
D-Gluconic acid => 6-Phospho-D-gluconate. ATP + D-Gluconic acid <=> ADP + 6-Phospho-D-gluconate (R01737, EC 2.7.1.12). Catalysed by gluconokinase: gntK (LL3_03554).
D-Gluconic acid <=> 2-Keto-D-gluconic acid. D-Gluconic acid + NADP+ <=> 2-Keto-D-gluconic acid + NADPH + H+ (R01739, EC 1.1.1.215). Catalysed by glyoxylate/hydroxypyruvate/2-ketogluconate reductase: yvcT (LL3_03608).
D-Ribose <=> D-Ribose 5-phosphate. ATP + D-Ribose <=> ADP + D-Ribose 5-phosphate (R01051, EC 2.7.1.15). Catalysed by ribokinase: rbsK (LL3_03734).
alpha-D-Ribose 1-phosphate <=> D-Ribose 5-phosphate (R01057, EC 5.4.2.2, 5.4.2.7). Catalysed by phosphoglucomutase: pgcA (LL3_01012); phosphopentomutase: drm (LL3_02534).
beta-D-Glucose <=> D-Glucono-1,5-lactone. beta-D-Glucose + NAD+ <=> D-Glucono-1,5-lactone + NADH + H+ (R01520, EC 1.1.1.47). Catalysed by glucose 1-dehydrogenase: ycdF (LL3_00265), gdh (LL3_00376).
beta-D-Glucose <=> D-Glucono-1,5-lactone. beta-D-Glucose + NADP+ <=> D-Glucono-1,5-lactone + NADPH + H+ (R01521, EC 1.1.1.47). Catalysed by glucose 1-dehydrogenase: ycdF, gdh.
2-Deoxy-D-ribose 1-phosphate <=> 2-Deoxy-D-ribose 5-phosphate (R02749, EC 5.4.2.7). Catalysed by phosphopentomutase: drm.
2-Deoxy-D-ribose 5-phosphate <=> D-Glyceraldehyde 3-phosphate. 2-Deoxy-D-ribose 5-phosphate <=> D-Glyceraldehyde 3-phosphate + Acetaldehyde (R01066, EC 4.1.2.4). Catalysed by deoxyribose-phosphate aldolase: dra (LL3_04088).
Deoxyribose <=> 2-Deoxy-D-ribose 5-phosphate. 2-Deoxy-D-ribose 5-phosphate + ADP <=> Deoxyribose + ATP (R02750, EC 2.7.1.15). Catalysed by ribokinase: rbsK.

Name of this pathway: Pentose phosphate pathway - Bacillus amyloliquefaciens LL3
KEGG pathway bql00030
Class: Metabolism > Carbohydrate metabolism

The pentose phosphate pathway is a process of glucose turnover that produces NADPH as reducing equivalents and pentoses as essential parts of nucleotides. There are two different phases in the pathway. One is irreversible oxidative phase in which glucose-6P is converted to ribulose-5P by oxidative decarboxylation, and NADPH is generated. The other is reversible non-oxidative phase in which phosphorylated sugars are interconverted to generate xylulose-5P, ribulose-5P, and ribose-5P. Phosphoribosyl pyrophosphate (PRPP) formed from ribose-5P is an activated compound used in the biosynthesis of histidine and purine/pyrimidine nucleotides. This pathway map also shows the Entner-Doudoroff pathway where 6-P-gluconate is dehydrated and then cleaved into pyruvate and glyceraldehyde-3P.

## Modules complete in this genome
Formaldehyde assimilation, ribulose monophosphate pathway (M00345)
Pentose phosphate pathway (Pentose phosphate cycle) (M00004)
PRPP biosynthesis, ribose-5P => PRPP (M00005)
Pentose phosphate pathway, oxidative phase, glucose-6P => ribulose-5P (M00006)
Pentose phosphate pathway, non-oxidative phase, fructose-6P => ribose-5P (M00007)
